RPMI_8226 (SysBioChalmers/EnzymeConstrained_humanModels): Retinol metabolism
Organism: Homo sapiens
46 reactions and 24 genes.

reaction | equation | compartment | EC | gene rule | PMID
HMR_6632: NADP-Retinol Dehydrogenase | NADP+ + retinol -> H+ + NADPH + retinal | endoplasmic reticulum | 1.1.1.300 | RDH11 or RDH10 or DHRS3 | -
HMR_6647: Retinal:NAD+ Oxidoreductase | H2O + NAD+ + retinal -> 2 H+ + NADH + retinoate | endoplasmic reticulum | 1.2.1.36 | ALDH1A1 | -
HMR_6658 | H+ + NADPH + O2 + retinoate -> 18-hydroxy-all-trans-retinoate + H2O + NADP+ | endoplasmic reticulum | 1.14.14.1 | CYP2D6 or CYP1A1 or CYP4F11 | 12091498, 10823918
HMR_6660 | 9-cis-retinoate <-> retinoate | endoplasmic reticulum | - | - | 9647871
HMR_6674 | 13-cis-retinal + H2O + NAD+ <-> 2 H+ + NADH + retinoate | endoplasmic reticulum | 1.2.1.36 | ALDH1A1 | 10559215
HMR_6701 | H+ + NADPH + O2 + retinoate -> 4-hydroxy-all-trans-retinoate + H2O + NADP+ | endoplasmic reticulum | 1.14.-.- | CYP26A1 | -
HMR_6703 | 4-hydroxy-all-trans-retinoate + H+ + NADPH + O2 -> 4-oxo-all-trans-retinoate + 2 H2O + NADP+ | endoplasmic reticulum | 1.14.-.- | CYP26B1 | -
HMR_6649 | H+ + NADPH + O2 + retinal -> 4-OH-retinal + H2O + NADP+ | endoplasmic reticulum | 1.14.14.1 | CYP1A2 | 9647871
HMR_6633: Alcohol Dehydrogenase | NAD+ + retinol -> H+ + NADH + retinal | endoplasmic reticulum | 1.1.1.1, 1.1.1.105 | HSD17B6 or RDH5 or ADH5 | -
HMR_6636 | H2O + retinyl-ester -> H+ + retinol + fatty acid pool | cytosol | 3.1.1.1, 3.1.1.3 | PNPLA4 or LIPE or DAGLB or CES2 or PNPLA2 or CES1 | -
HMR_6630 | NADP+ + retinol -> H+ + NADPH + retinal | cytosol | 1.1.1.300 | RDH11 or RDH10 or DHRS3 | -
HMR_6646 | H2O + NAD+ + retinal -> 2 H+ + NADH + retinoate | cytosol | 1.2.1.36 | ALDH1A1 | -
HMR_6657 | H+ + NADPH + O2 + retinoate -> 18-hydroxy-all-trans-retinoate + H2O + NADP+ | cytosol | 1.14.14.1 | CYP2D6 or CYP1A1 or CYP4F11 | 12091498, 10823918
HMR_6659 | 9-cis-retinoate <-> retinoate | cytosol | - | - | 9647871
HMR_6661 | 13-cis-retinoate <-> retinoate | cytosol | - | GSTM1 | 9647871
HMR_6700 | H+ + NADPH + O2 + retinoate -> 4-hydroxy-all-trans-retinoate + H2O + NADP+ | cytosol | 1.14.-.- | CYP26A1 | -
HMR_6702 | 4-hydroxy-all-trans-retinoate + H+ + NADPH + O2 -> 4-oxo-all-trans-retinoate + 2 H2O + NADP+ | cytosol | 1.14.-.- | CYP26B1 | -
HMR_8698 | 2 H+ + NADPH + retinoate <-> H2O + NADP+ + retinal | cytosol | - | - | -
HMR_6651 | retinal -> 11-cis-retinal | cytosol | - | RBP2 | -
HMR_6638 | 11-cis-retinal + H+ + NADH <-> 11-cis-retinol + NAD+ | cytosol | 1.1.1.105 | HSD17B6 or RDH5 or DHRS4 or DHRS4L2 | -
HMR_8709 | 11-cis-retinal + H+ + NADPH <-> 11-cis-retinol + NADP+ | cytosol | 1.1.1.105 | HSD17B6 or RDH5 or DHRS4 or DHRS4L2 | -
HMR_6690 | APE + H+ + H2O <-> PE-LD pool + retinal | cytosol | - | - | -
HMR_6691 | A2PE-H2 + H2O <-> APE + H+ + retinal | cytosol | - | - | -
HMR_8702 | 9-cis-retinal <-> retinal | cytosol | - | - | -
HMR_6631 | NAD+ + retinol -> H+ + NADH + retinal | cytosol | 1.1.1.1, 1.1.1.105 | HSD17B6 or RDH5 or ADH5 | -
HMR_6634 | NADPH + O2 + retinol -> 4-oxoretinol + H+ + H2O + NADP+ | cytosol | 1.14.-.- | CYP26A1 | -
HMR_6641 | H+ + NADPH + O2 + retinol -> 4-hydroxyvitamin A1 + H2O + NADP+ | cytosol | 1.14.-.- | CYP26B1 | 9581846
HMR_6642 | H+ + NADPH + O2 + retinol -> 4-hydroxyvitamin A1 + H2O + NADP+ | endoplasmic reticulum | 1.14.-.- | CYP26B1 | 9581846
HMR_6644 | 9-cis-retinal + H+ + NADH <-> 9-cis-retinol + NAD+ | cytosol | 1.1.1.105 | HSD17B6 or RDH5 or DHRS4 or DHRS4L2 | -
HMR_6652 | 9-cis-retinal + H2O + NAD+ <-> 9-cis-retinoate + 2 H+ + NADH | endoplasmic reticulum | 1.2.1.36 | ALDH1A1 | 11007799, 11279029, 10559215
HMR_6665 | 9-cis-retinoate + NADPH + O2 -> 4-oxo-9-cis-retinoate + H+ + H2O + NADP+ | endoplasmic reticulum | 1.14.-.- | CYP26B1 | 12091498, 10823918
HMR_6669 | 4-oxo-9-cis-retinoate + UDP-glucuronate -> 4-oxo-9-cis-retinoyl-beta-glucuronide + UDP | endoplasmic reticulum | 2.4.1.17 | UGT2B10 | 8295481
HMR_6654 | 9-cis-retinal + H+ + NADPH + O2 -> 4-OH-9-cis-retinal + H2O + NADP+ | endoplasmic reticulum | 1.14.14.1 | CYP1A2 | 9647871
HMR_6656 | 4-OH-9-cis-retinal + H+ + NADPH + O2 -> 4-oxo-9-cis-retinal + 2 H2O + NADP+ | endoplasmic reticulum | 1.14.14.1 | CYP1A2 | -
HMR_6655 | 4-OH-9-cis-retinal + H+ + NADPH + O2 -> 4-oxo-9-cis-retinal + 2 H2O + NADP+ | cytosol | 1.14.14.1 | CYP1A2 | -
HMR_6664 | 9-cis-retinoate + NADPH + O2 -> 4-oxo-9-cis-retinoate + H+ + H2O + NADP+ | cytosol | 1.14.-.- | CYP26B1 | 12091498, 10823918
HMR_6668 | 4-oxo-9-cis-retinoate + UDP-glucuronate <-> 4-oxo-9-cis-retinoyl-beta-glucuronide + UDP | cytosol | 2.4.1.17 | UGT2B10 | 8295481
HMR_6675 | 13-cis-retinal + H2O + NAD+ <-> 13-cis-retinoate + 2 H+ + NADH | cytosol | 1.2.1.36 | ALDH1A1 | 10559215, 11007799
HMR_6687 | 13-cis-retinoate + H+ + NADPH + O2 -> 5,8-epoxy-13-cis-retinoate + H2O + NADP+ | cytosol | 1.14.-.- | CYP26B1 | 11221542
HMR_6676 | 13-cis-retinal + H2O + NAD+ <-> 13-cis-retinoate + 2 H+ + NADH | endoplasmic reticulum | 1.2.1.36 | ALDH1A1 | 10559215, 11007799
HMR_6682 | 13-cis-retinoate + H+ + NADPH + O2 -> 4-oxo-13-cis-retinoate + H2O + NADP+ | endoplasmic reticulum | 1.14.-.- | CYP26B1 | 12091498, 10823918
HMR_6677 | 13-cis-retinal + H+ + NADPH + O2 -> 4-OH-13-cis-retinal + H2O + NADP+ | cytosol | 1.14.-.- | CYP26A1 | 9647871
HMR_6678 | 13-cis-retinal + H+ + NADPH + O2 -> 4-OH-13-cis-retinal + H2O + NADP+ | endoplasmic reticulum | 1.14.-.- | CYP26A1 | 9647871
HMR_6692 | A2PE-H2 + FAD <-> A2PE + FADH2 | cytosol | - | - | -
HMR_6693 | A2PE + H2O <-> H+ + N-retinylidene-N-retinylethanolamine + phosphatidate-LD-PE pool | cytosol | - | - | -
HMR_8710 | 13-cis-retinal + H+ + NADH <-> 13-cis-retinol + NAD+ | cytosol | 1.1.1.315 | RDH5 | -